One subsystem of iNovo (GLBRC/iNovo), a genome-scale metabolic model of an organism or community that the file does not name: 4 reactions and 9 genes.
The model file names no subsystems; reactions are grouped by the subsystem or pathway that their identifiers have in BiGG, VMH, KEGG or MetaCyc, so a group may be only a fragment of its pathway.

1. L-Phenylalanine:2-oxoglutarate aminotransferase
   Phenylalanine + 2-Oxoglutarate <=> Phenylpyruvate + L-glutamate  (cytosol)
   Genes: Saro_0446 or Saro_0695 or Saro_0792

2. succinyl-CoA acetyl-CoA C-acyltransferase
   CoA + 3-oxoadipyl-CoA => Succinyl-CoA + Acetyl-CoA  (cytosol)
   Genes: Saro_0867

3. 4-hydroxy-2-oxopentanoate hydrolase
   2-oxopent-4-enoate + H2O => 4-hydroxy-2-oxopentanoate  (cytosol)
   Genes: Saro_3854 or Saro_3511 or Saro_3689

4. 4-hydroxy-2-pentanoate pyruvate-lyase
   4-hydroxy-2-oxopentanoate => Acetaldehyde + Pyruvate  (cytosol)
   Genes: Saro_3852 or Saro_3687

Subsystem: Phenylalanine metabolism